A KEGG organism pathway
Organism: Pseudomonas putida ND6 (Prokaryotes > Bacteria > other Gammaproteobacteria > Pseudomonas)
Projected from a reference pathway through KEGG orthologs, so not all of it need apply to this organism.

Reaction sequence 1
Step 1: D-Glucose 1-phosphate => dTDP-glucose. dTTP + D-Glucose 1-phosphate <=> Diphosphate + dTDP-glucose (R02328, EC 2.7.7.24). Catalysed by glucose-1-phosphate thymidylyltransferase: YSA_02201.
Step 2: dTDP-glucose => dTDP-4-oxo-6-deoxy-D-glucose. dTDP-glucose <=> dTDP-4-oxo-6-deoxy-D-glucose + H2O (R06513, EC 4.2.1.46). Catalysed by dTDP-glucose 4,6-dehydratase: YSA_02198.
Step 3: dTDP-4-oxo-6-deoxy-D-glucose <=> dTDP-4-dehydro-beta-L-rhamnose (R06514, EC 5.1.3.13). Catalysed by dTDP-4-dehydrorhamnose 3,5-epimerase: YSA_02203, YSA_05508.
Step 4: dTDP-4-dehydro-beta-L-rhamnose => dTDP-L-rhamnose. dTDP-L-rhamnose + NADP+ <=> dTDP-4-dehydro-beta-L-rhamnose + NADPH + H+ (R02777, EC 1.1.1.133). Catalysed by dTDP-4-dehydrorhamnose reductase: YSA_02200, YSA_06024.

Further reactions
D-Glucose 1-phosphate <=> D-Glucose 6-phosphate (R08639, EC 5.4.2.2). Catalysed by phosphoglucomutase: YSA_00178; phosphomannomutase / phosphoglucomutase: YSA_02215, YSA_04816.
1D-myo-Inositol 3-phosphate => myo-Inositol. 1D-myo-Inositol 3-phosphate + H2O <=> myo-Inositol + Orthophosphate (R01187, EC 3.1.3.25). Catalysed by myo-inositol-1(or 4)-monophosphatase: YSA_06765.
D-Glucose => D-Glucose 6-phosphate. ATP + D-Glucose <=> ADP + D-Glucose 6-phosphate (R00299, EC 2.7.1.2). Catalysed by glucokinase: YSA_07102.

Name of this pathway: Streptomycin biosynthesis - Pseudomonas putida ND6
KEGG pathway ppi00521
Class: Metabolism > Biosynthesis of other secondary metabolites

Modules complete in this genome
dTDP-L-Rha biosynthesis, Glc-1P => dTDP-L-Rha (M00793)
